SRR9219937.asm1 (Gibbons-Lab/2021_microbiome_course_data): Exchange and demand reactions
Organism: an organism or community that the file does not name
447 reactions.

Boundary reactions, cytosol, leaves the system: 2-Octaprenyl-6-hydroxyphenol; P-Cresol; Aminoacetaldehyde; Heme O C49H56FeN4O5; Lipoate (protein bound); Siroheme; 4-Hydroxy-benzyl alcohol.
Boundary reactions, extracellular space, both ways: (R)-Propane-1,2-diol; (S)-Propane-1,2-diol; 1,4-alpha-D-glucan; 1,5-Diaminopentane; 2',3'-Cyclic AMP; 2',3'-Cyclic CMP; 2',3'-Cyclic GMP; 2',3'-Cyclic UMP; 2,3-diaminopropionate; 2,5-diketo-D-gluconate; Meso-2,6-Diaminoheptanedioate; 2-Aminoethylphosphonate; 2-Dehydro-3-deoxy-D-gluconate; 2 Hydroxymethyl phenol; N 2 methyl 3 5 dinitrophenyl 4 methyl 3 5 dinitroaniline; D-Glycerate 2-phosphate; 3,4-Dihydroxyphenylacetaldehyde; N N bis 3 5 dinitrotolyl amine; 3 AMP; 3 CMP; Guanosine 3 phosphate; 3 Hydroxy 4 acetylthiobutanoic acid; 3-hydroxycinnamic acid; 3 Hydroxyphenylacetic acid C8H8O3; 3-(3-hydroxy-phenyl)propionate; 3-Methylbutanoic acid; 3-Oxoadipate; 3-Phospho-D-glycerate; 3 UMP; 4-Aminobutanoate; 4-aminobenzoyl-glutamate; 4-Amino-5-hydroxymethyl-2-methylpyrimidine; 4 Hydroxyphenylacetic acid C8H8O3; 4-Hydroxyphenylacetaldehyde; 4-Hydroxyphenylacetate; 4-Hydroxy-L-threonine; 5-Dehydro-D-gluconate; 5'-deoxyribose; 5-Methylthio-5-deoxy-D-ribulose 1-phosphate; 5-Methylthio-D-ribose; 6 Aminopenicillanic acid; 6 acetylthiohexanoic acid; L-alanine-D-glutamate-meso-2,6-diaminoheptanedioate-D-alanine; L-alanine-D-glutamate-meso-2,6-diaminoheptanedioate; L-alanine-D-glutamate; L-alanine-L-glutamate; Acetate; Acetoacetate; Acetaldehyde; N-Acetyl-D-galactosamine 1-phosphate; N-Acetyl-D-galactosamine; N-Acetyl-D-glucosamine 1-phosphate; N-Acetyl-D-glucosamine; N-Acetyl-D-mannosamine; N-Acetylmuramate; N-Acetylneuraminate; Cis-Aconitate; O-Acetyl-L-serine; R Acetoin; Adenine; Adenosine; Agmatine; Aminoimidazole-riboside; 2-Oxoglutarate; Beta-Alanine; Ala L asp L; Ala L glu L; Ala-L-Thr-L; D-Alanine; L-Alanine; Ala-Gln; Ala-His; Ala-Leu; D-Alanyl-D-alanine; L-alanylglycine; L alaninylhistidine; L alaninylleucine; L alaninylthreonine; L alaninyltryptophan; D-Allose; Allantoin; AMP; N-Acetyl-D-glucosamine(anhydrous)N-Acetylmuramic acid; D Arabinose; L-Arabinose; Arbutin; L-Arginine; L-Ascorbate; L-Asparagine; Arsenite; Arsenate; L-Aspartate; Butyrate (n-C4:0); Butanesulfonate; Butanesulfonate; Benzoate; Calcium; L-Carnosine; Cellobiose; Cys Gly; Choline; N,N'-diacetylchitobiose; Citrate; Chloride; CMP; CO2; Carbon monoxide; Co2+; Coprogen; Coprogen unloaded (no Fe(III)); Creatine cytosol; L-Carnitine; Cytosine; Crotonobetaine; Copper; Cu+; Hydrogen cyanide; Cyanate; D-Cysteine; L-Cysteine; Cytidine; Diacetylchitobiose; Deoxyadenosine; DAMP; Decanoate (n-C10:0); DCMP; Deoxycytidine; Dodecanoate (n-C12:0); DGMP; Deoxyguanosine; Dihydroxyacetone; DIMP C10H12N4O7P; Deoxyinosine; Dimethyl sulfide; Dimethyl sulfoxide; Dopamine; Deoxyribose; DTMP; DUMP; Deoxyuridine; 1-deoxy-D-xylulose; Enterochelin; Ethanolamine; Ethanesulfonate; Ethanesulfonate; Ethanol; D-Fructose 6-phosphate; Flavin adenine dinucleotide oxidized; Formaldehyde; Fe2+.
Boundary reactions, extracellular space, both ways: Iron (Fe3+); Fe(III)dicitrate; 2-3-dihydroxybenzoylserine trimer-Fe-III; Ferric 2,3-dihydroxybenzoylserine; Fe(III)hydroxamate; Fe(III)hydoxamate, unloaded; Ferrypyoverdine P putida KT2440 specific; Fe-enterobactin; Generic ferrioxamine-Fe-III; Ferroxamine minus Fe(3); FMN C17H19N4O9P; Folate; Formate; Formamide; D-Fructose; Fructoselysine; D-Fructuronate; L-Fucose; Fumarate; D-Glucose 1-phosphate; Sn-Glycero-3-phosphocholine; Sn-Glycero-3-phosphoethanolamine; Glycerophosphoglycerol; Sn-Glycero-3-phospho-1-inositol; Glycerophosphoserine; D-Glucose 6-phosphate; Alpha-D-Galactose 1-phosphate; Beta D-Galactose; D-Galactose; D Galactosamine C6H13NO5; D-Galactarate; D-Galactonate; L-Galactonate; D Galactarate; Galactitol; D-Galacturonate; D-Glucosamine 6-phosphate; D-Glucosamine; GDP; D-Glucose; Alpha D-glucose; D-Gluconate; D-Glucarate; D-Glucuronate 1-phosphate; D-Glucuronate; L-Glutamine; L-Glutamate; Beta-1,3/1,4-glucan (Barley, n=4, Glc beta1->3,4 Glc); Beta-1,3/1,4-glucan (Barley, n=6, Glc beta1->3,4 Glc); Gly asn L; Gly asp L; Gly-Cys; Glycine; Gly-Gln; Gly glu L; Gly-Leu; Gly-Met; Gly-Phe; Gly pro L C7H12N2O3; Gly-Tyr; D-Glyceraldehyde; Glycine betaine; Glycerol 2-phosphate; Glycerol 3-phosphate; (R)-Glycerate; Glycerol; Glycolate; L glycinylglutamine; L glycinylglutamate; Glycylglycine; Glycine-glycine-glutamine tripeptide; L Glycinylmethionine; Glycylphenylalanine; L glycinylserine; GMP; Guanosine; Oxidized glutathione; Reduced glutathione; GTP; Guanine; Hydrogen; Hydrogen peroxide; H2O; Hydrogen sulfide; H+; Bicarbonate; Hexadecanoate (n-C16:0); Hexadecenoate (n-C16:1); Hexanesulfonate; L-Histidine; L histidinylglycine; L histidinylhistidine; L-Homoserine; Heptanoate; Hydroquinone; Hexanoate (n-C6:0); Hypoxanthine; Isobutanol; Isocitrate; L-Idonate; L-Isoleucine; IMP; Indole 3 acetate; Indole; Myo-Inositol; Inosine; Isethionic acid; Iron bound extracellular staphyloferrin A; Iron bound extracellular staphyloferrin B; Isethionate; Potassium; D-Lactate; L-Lactate; Lactose; L-Leucine; Leucylleucine; Lipoate; Laminaribiose; Linoleic acid (all cis C18:2) n-6; L-Lysine; Lysine-glutamine-glycine tripeptide; L-Lyxose; M-Xylene; Alpha Methyl D glucoside; D-Malate; L-Malate; Maltose; Maltoheptaose; Maltohexaose; Maltopentaose; Maltotriose; Maltotetraose; D-Mannose 6-phosphate; D-Mannose; 2(alpha-D-Mannosyl)-D-glycerate; Beta Methylglucoside; Melibiose; Methanol; Met L ala L C8H16N2O3S; D-Methionine; L-Methionine; 1-O-methyl-Beta-D-glucuronate; L methionine R oxide; L Methionine S oxide; L-methionine-R-sulfoxide; L-Methionine Sulfoxide; Magnesium; Myo-Inositol hexakisphosphate; S-Methyl-L-methionine; Manganese.
Boundary reactions, extracellular space, both ways: D-Mannitol; Molybdate; Methanesulfonate; (2R,4S)-2-methyl-2,3,3,4-tetrahydroxytetrahydrofuran; Nitrous oxide; Nicotinate; Ammonium; NMN; Nitrite; Nitrate; Nitric oxide; Nonanoate; O2; Superoxide anion; Oxaloacetate; Octadecanoate (n-C18:0); Octadecenoate (n-C18:1); Octanoate (n-C8:0); D-Ornithine; L Ornithine; Ornithine; Orotate; P-methyltoluene; Phenylacetic acid; Phenylacetaldehyde; Phenylethyl alcohol; Phenethylamine; Penicillin G C16H18N2O4S; Pentanesulfonate; Phosphoenolpyruvate; L-Phenylalanine; 10 Phenyldecanoic acid; 7 Phenylheptanoic acid; 6 Phenylhexanoic acid; Protoheme; 9 Phenylnonanoic acid; 8 Phenyloctanoic acid; 5 phenylvaleric acid; Phosphate; (R)-Pantothenate; Propionate (n-C3:0); Propanal; Phosphonate; Diphosphate; Phenylpropanoate; Phosphonate; L-Proline; L-Prolinylglycine; Proline-histidine-glutamine tripeptide; Psicoselysine; O-Phospho-L-serine; Pseudouridine; Pentanoate; Putrescine; Petroselaidic acid; Pyridoxamine; Pyridoxal; Pyridoxine; Pyoverdine P putida specific; Pyruvate; Quinate; Alpha-D-Ribose 5-phosphate; Raffinose; D-Ribose; Riboflavin C17H20N4O6; L-Rhamnose; N Ribosylnicotinamide; Sulfur; Salicylate; Salmochelin-S2-Fe-III; Salmochelin-S4; Salmochelin-S4-Fe-III; Salmochelin-SX; Salicin; D-Sorbitol; Selenate; D-Serine; L-Serine; Serine-glutamine-glycine tripeptide; Siroheme; Shikimate; Selenite; Sulfite; Sulfate; Spermidine; Staphyloferrin A; Staphyloferrin B; Succinate; Sucrose; Sulfoacetate; Sulfoacetate; D-Tagatose; D-tartrate; L-tartrate; Taurine; Thiocyanate; Tetrathionate; Tagatose; Thiamin; L-Threonine; L-Threonine O-3-phosphate; Thymine; Thymidine; Trimethylamine; Trimethylamine N-oxide; 2 4 6 Trinitrotoluene; Toluene; Trehalose; L-Tryptophan; Thiosulfate; Tetradecanoate (n-C14:0); Tetradecenoate (n-C14:1); Trithionate; Tyramine; L-Tyrosine; Phosphotyrosine; UDP-N-acetyl-D-glucosamine; Undecaprenyl diphosphate; Undecaprenyl phosphate; UDP-N-acetyl-D-galactosamine; UDPglucose; UDPgalactose; UDP-D-glucuronate; UMP; Uracil; Urate; Urea; Uridine; Vaccenic acid; D Valine; L-Valine; Xanthine; Xanthosine 5'-phosphate; Xanthosine; Xylotriose; D-Xylose; Xylan (4 backbone units, 1 glcur side chain); Xylobiose; L-Xylulose; Zinc.